Microbial metabolism in diverse environments - Emticicia sp. 21SJ11W-3 (part 1 of 2)
KEGG pathway emz01120
Organism: Emticicia sp. 21SJ11W-3 (Prokaryotes > Bacteria > Bacteroidota > Emticicia)
Derived from the reference map by orthology, which does not show that the pathway is active here.
Class: Pathway map

Pentose phosphate pathway, non-oxidative phase, fructose-6P => ribose-5P (module M00007, complete in this genome)
1. D-Fructose 6-phosphate + D-Glyceraldehyde 3-phosphate <=> D-Erythrose 4-phosphate + D-Xylulose 5-phosphate (R01067, EC 2.2.1.1). Catalysed by transketolase: MB380_15875, MB380_15890.
2. D-Erythrose 4-phosphate + D-Fructose 6-phosphate <=> Sedoheptulose 7-phosphate + D-Glyceraldehyde 3-phosphate. Sedoheptulose 7-phosphate + D-Glyceraldehyde 3-phosphate <=> D-Erythrose 4-phosphate + D-Fructose 6-phosphate (R08575, EC 2.2.1.2). Catalysed by transaldolase: fsa (MB380_02320), fsa (MB380_06800).
3. Sedoheptulose 7-phosphate + D-Glyceraldehyde 3-phosphate <=> D-Ribose 5-phosphate + D-Xylulose 5-phosphate (R01641, EC 2.2.1.1). Catalysed by transketolase: MB380_15875, MB380_15890.
4. D-Xylulose 5-phosphate <=> D-Ribulose 5-phosphate. D-Ribulose 5-phosphate <=> D-Xylulose 5-phosphate (R01529, EC 5.1.3.1). Catalysed by ribulose-phosphate 3-epimerase: rpe (MB380_07370).
5. D-Ribulose 5-phosphate <=> D-Ribose 5-phosphate. D-Ribose 5-phosphate <=> D-Ribulose 5-phosphate (R01056, EC 5.3.1.6). Catalysed by ribose 5-phosphate isomerase B: rpiB (MB380_09255).

Assimilatory sulfate reduction, sulfate => H2S (module M00176, complete in this genome)
1. Sulfate <=> Adenylyl sulfate. ATP + Sulfate <=> Diphosphate + Adenylyl sulfate (R00529, EC 2.7.7.4). Catalysed by sulfate adenylyltransferase subunit 1: MB380_09990; sulfate adenylyltransferase subunit 2: MB380_09995.
2. Adenylyl sulfate <=> 3'-Phosphoadenylyl sulfate. ATP + Adenylyl sulfate <=> ADP + 3'-Phosphoadenylyl sulfate (R00509, EC 2.7.1.25). Catalysed by adenylylsulfate kinase: cysC (MB380_02895).
3. 3'-Phosphoadenylyl sulfate <=> Sulfite. Thioredoxin + 3'-Phosphoadenylyl sulfate <=> Thioredoxin disulfide + Sulfite + Adenosine 3',5'-bisphosphate (R02021, EC 1.8.4.8). Catalysed by phosphoadenosine phosphosulfate reductase: MB380_10000.
4. Sulfite <=> Hydrogen sulfide. Hydrogen sulfide + 6 Oxidized ferredoxin + 3 H2O <=> Sulfite + 6 Reduced ferredoxin + 6 H+ (R00859, EC 1.8.7.1). Catalysed by sulfite reductase (ferredoxin): MB380_10015.

CAM (Crassulacean acid metabolism), dark (module M00168, complete in this genome)
1. Phosphoenolpyruvate + CO2 <=> Oxaloacetate. Orthophosphate + Oxaloacetate <=> H2O + Phosphoenolpyruvate + CO2 (R00345, EC 4.1.1.31). Catalysed by phosphoenolpyruvate carboxylase: MB380_01715.
2. Oxaloacetate <=> (S)-Malate. (S)-Malate + NAD+ <=> Oxaloacetate + NADH + H+ (R00342, EC 1.1.1.37). Catalysed by malate dehydrogenase: MB380_08045.

Pentose phosphate pathway (Pentose phosphate cycle) (module M00004, partly present)
1. beta-D-Glucose 6-phosphate <=> D-Glucono-1,5-lactone 6-phosphate. Reaction R02736 or R10907. No gene is listed for this step.
2. D-Glucono-1,5-lactone 6-phosphate <=> 6-Phospho-D-gluconate. D-Glucono-1,5-lactone 6-phosphate + H2O <=> 6-Phospho-D-gluconate (R02035, EC 3.1.1.31). Catalysed by 6-phosphogluconolactonase: MB380_00350.
3. 6-Phospho-D-gluconate <=> D-Ribulose 5-phosphate. 6-Phospho-D-gluconate + NADP+ <=> D-Ribulose 5-phosphate + CO2 + NADPH + H+ (R01528, EC 1.1.1.44). Catalysed by 6-phosphogluconate dehydrogenase: gnd (MB380_20635). Alternatively: 6-Phospho-D-gluconate + NAD+ <=> D-Ribulose 5-phosphate + CO2 + NADH + H+ (R10221, EC 1.1.1.343). Catalysed by 6-phosphogluconate dehydrogenase: gnd.
4. D-Ribulose 5-phosphate <=> D-Xylulose 5-phosphate. Reaction R01529 (rpe), as in step 4 of module M00007.
5. From the product of step 3: D-Ribulose 5-phosphate <=> D-Ribose 5-phosphate. Reaction R01056 (rpiB), as in step 5 of module M00007.
6. D-Ribose 5-phosphate + D-Xylulose 5-phosphate <=> Sedoheptulose 7-phosphate + D-Glyceraldehyde 3-phosphate. Reaction R01641 (MB380_15875, MB380_15890), as in step 3 of module M00007.
7. Sedoheptulose 7-phosphate + D-Glyceraldehyde 3-phosphate <=> D-Erythrose 4-phosphate + D-Fructose 6-phosphate. Reaction R08575 (fsa), as in step 2 of module M00007.
8. D-Erythrose 4-phosphate + D-Xylulose 5-phosphate <=> D-Fructose 6-phosphate + D-Glyceraldehyde 3-phosphate. Reaction R01067 (MB380_15875, MB380_15890), as in step 1 of module M00007.
9. D-Fructose 6-phosphate <=> alpha-D-Glucose 6-phosphate. alpha-D-Glucose 6-phosphate <=> D-Fructose 6-phosphate (R13199, EC 5.3.1.9). Catalysed by glucose-6-phosphate isomerase: pgi (MB380_09925).
10. alpha-D-Glucose 6-phosphate <=> beta-D-Glucose 6-phosphate (R02739, EC 5.3.1.9). Catalysed by glucose-6-phosphate isomerase: pgi.

Reductive citrate cycle (Arnon-Buchanan cycle) (module M00173, partly present)
1. Acetyl-CoA <=> Pyruvate. 2 Reduced ferredoxin + Acetyl-CoA + CO2 + 2 H+ <=> 2 Oxidized ferredoxin + Pyruvate + CoA (R01196, EC 1.2.7.11). Catalysed by 2-oxoglutarate/2-oxoacid ferredoxin oxidoreductase subunit alpha: MB380_17500; 2-oxoglutarate/2-oxoacid ferredoxin oxidoreductase subunit beta: MB380_17505.
2. Pyruvate <=> Phosphoenolpyruvate. Reaction R00199 or R00206. No gene is listed for this step.
3. Phosphoenolpyruvate <=> Oxaloacetate. Reaction R00345 (MB380_01715), as in step 1 of module M00168.
4. Oxaloacetate <=> (S)-Malate. Reaction R00342 (MB380_08045), as in step 2 of module M00168.
5. (S)-Malate <=> Fumarate. (S)-Malate <=> Fumarate + H2O (R01082, EC 4.2.1.2). Catalysed by fumarate hydratase, class II: fumC (MB380_09455).
6. Fumarate <=> Succinate. Quinone + Succinate <=> Hydroquinone + Fumarate (R02164, EC 1.3.5.1). Catalysed by succinate dehydrogenase flavoprotein subunit: MB380_00715; succinate dehydrogenase iron-sulfur subunit: MB380_00710; succinate dehydrogenase cytochrome b subunit: MB380_00720.
7. Succinate <=> Succinyl-CoA. ATP + Succinate + CoA <=> ADP + Orthophosphate + Succinyl-CoA (R00405, EC 6.2.1.5). Catalysed by succinyl-CoA synthetase alpha subunit: sucD (MB380_02070); succinyl-CoA synthetase beta subunit: sucC (MB380_09385).
8. Succinyl-CoA <=> 2-Oxoglutarate. 2 Reduced ferredoxin + Succinyl-CoA + CO2 + 2 H+ <=> 2 Oxidized ferredoxin + 2-Oxoglutarate + CoA (R01197, EC 1.2.7.11, 1.2.7.3). Catalysed by 2-oxoglutarate/2-oxoacid ferredoxin oxidoreductase subunit alpha: MB380_17500; 2-oxoglutarate/2-oxoacid ferredoxin oxidoreductase subunit beta: MB380_17505.
9. 2-Oxoglutarate <=> Isocitrate. Isocitrate + NADP+ <=> 2-Oxoglutarate + CO2 + NADPH + H+ (R00267, EC 1.1.1.42). Catalysed by isocitrate dehydrogenase: MB380_20310, MB380_21520.
10. Isocitrate <=> cis-Aconitate. Isocitrate <=> cis-Aconitate + H2O (R01900, EC 4.2.1.3). Catalysed by aconitate hydratase A / 2-methylisocitrate dehydratase: MB380_10765.
11. cis-Aconitate <=> Citrate. Citrate <=> cis-Aconitate + H2O (R01325, EC 4.2.1.3). Catalysed by aconitate hydratase A / 2-methylisocitrate dehydratase: MB380_10765.
12. Citrate <=> (3S)-Citryl-CoA. Reaction R01322. No gene is listed for this step.
13. (3S)-Citryl-CoA <=> Oxaloacetate + Acetyl-CoA. Reaction R00354. No gene is listed for this step.

Reductive pentose phosphate cycle (Calvin cycle) (module M00165, partly present)
1. CO2 + D-Ribulose 1,5-bisphosphate <=> 3-Phospho-D-glycerate. Reaction R00024. No gene is listed for this step.
2. 3-Phospho-D-glycerate <=> 3-Phospho-D-glyceroyl phosphate. ATP + 3-Phospho-D-glycerate <=> ADP + 3-Phospho-D-glyceroyl phosphate (R01512, EC 2.7.2.3). Catalysed by phosphoglycerate kinase: MB380_04210.
3. 3-Phospho-D-glyceroyl phosphate <=> D-Glyceraldehyde 3-phosphate. D-Glyceraldehyde 3-phosphate + Orthophosphate + NAD+ <=> 3-Phospho-D-glyceroyl phosphate + NADH + H+ (R01061, EC 1.2.1.12). Catalysed by glyceraldehyde 3-phosphate dehydrogenase (phosphorylating): gap (MB380_11400).
4. D-Glyceraldehyde 3-phosphate <=> Glycerone phosphate (R01015, EC 5.3.1.1). Catalysed by triosephosphate isomerase (TIM): tpiA (MB380_00320).
5. D-Glyceraldehyde 3-phosphate + Glycerone phosphate <=> D-Fructose 1,6-bisphosphate. D-Fructose 1,6-bisphosphate <=> Glycerone phosphate + D-Glyceraldehyde 3-phosphate (R01068, EC 4.1.2.13). Catalysed by fructose-bisphosphate aldolase, class II: MB380_07835, fbaA (MB380_21760).
6. D-Fructose 1,6-bisphosphate <=> D-Fructose 6-phosphate. Reaction R00762. No gene is listed for this step.
7. D-Fructose 6-phosphate + D-Glyceraldehyde 3-phosphate <=> D-Erythrose 4-phosphate + D-Xylulose 5-phosphate. Reaction R01067 (MB380_15875, MB380_15890), as in step 1 of module M00007.
8. D-Erythrose 4-phosphate + Glycerone phosphate <=> Sedoheptulose 1,7-bisphosphate. Sedoheptulose 1,7-bisphosphate <=> Glycerone phosphate + D-Erythrose 4-phosphate (R01829, EC 4.1.2.13). Catalysed by fructose-bisphosphate aldolase, class II: MB380_07835, fbaA.
9. From the product of step 7: D-Erythrose 4-phosphate + D-Fructose 6-phosphate <=> Sedoheptulose 7-phosphate + D-Glyceraldehyde 3-phosphate. Reaction R08575 (fsa), as in step 2 of module M00007.
10. From the product of step 8: Sedoheptulose 1,7-bisphosphate <=> Sedoheptulose 7-phosphate. Reaction R01845. No gene is listed for this step.
11. Sedoheptulose 7-phosphate + D-Glyceraldehyde 3-phosphate <=> D-Ribose 5-phosphate + D-Xylulose 5-phosphate. Reaction R01641 (MB380_15875, MB380_15890), as in step 3 of module M00007.
12. D-Ribose 5-phosphate <=> D-Ribulose 5-phosphate. Reaction R01056 (rpiB), as in step 5 of module M00007.
13. From the product of step 11: D-Xylulose 5-phosphate <=> D-Ribulose 5-phosphate. Reaction R01529 (rpe), as in step 4 of module M00007.
14. D-Ribulose 5-phosphate <=> D-Ribulose 1,5-bisphosphate. Reaction R01523. No gene is listed for this step.

Formaldehyde assimilation, serine pathway (module M00346, partly present)
1. Glycine <=> L-Serine. 5,10-Methylenetetrahydrofolate + Glycine + H2O <=> Tetrahydrofolate + L-Serine (R00945, EC 2.1.2.1). Catalysed by glycine hydroxymethyltransferase: MB380_02115.
2. L-Serine <=> Hydroxypyruvate. Reaction R00588. No gene is listed for this step.
3. Hydroxypyruvate <=> D-Glycerate. D-Glycerate + NAD+ <=> Hydroxypyruvate + NADH + H+ (R01388, EC 1.1.1.29). Catalysed by glycerate dehydrogenase: MB380_00515.
4. D-Glycerate <=> 2-Phospho-D-glycerate. D-Glycerate + ATP <=> 2-Phospho-D-glycerate + ADP (R08572, EC 2.7.1.165). Catalysed by glycerate 2-kinase: MB380_14450.
5. 2-Phospho-D-glycerate <=> Phosphoenolpyruvate. 2-Phospho-D-glycerate <=> Phosphoenolpyruvate + H2O (R00658, EC 4.2.1.11). Catalysed by enolase 1/2/3: eno (MB380_08205).
6. Phosphoenolpyruvate <=> Oxaloacetate. Reaction R00345 (MB380_01715), as in step 1 of module M00168.
7. Oxaloacetate <=> (S)-Malate. Reaction R00342 (MB380_08045), as in step 2 of module M00168.
8. (S)-Malate <=> L-Malyl-CoA. Reaction R01256. No gene is listed for this step.
9. L-Malyl-CoA <=> Glyoxylate. Reaction R00473. No gene is listed for this step.
10. Glyoxylate <=> Glycine. Reaction R00588. No gene is listed for this step.

Methylcitrate cycle (module M00982, partly present)
1. Oxaloacetate + Propanoyl-CoA <=> 2-Methylcitrate. Reaction R00931. No gene is listed for this step.
2. 2-Methylcitrate <=> 2-Methyl-trans-aconitate. Reaction R11263. No gene is listed for this step.
3. 2-Methyl-trans-aconitate <=> (Z)-But-2-ene-1,2,3-tricarboxylate. Reaction R11264. No gene is listed for this step.
4. (Z)-But-2-ene-1,2,3-tricarboxylate <=> (2S,3R)-3-Hydroxybutane-1,2,3-tricarboxylate. (2S,3R)-3-Hydroxybutane-1,2,3-tricarboxylate <=> (Z)-But-2-ene-1,2,3-tricarboxylate + H2O (R04425, EC 4.2.1.99). Catalysed by aconitate hydratase A / 2-methylisocitrate dehydratase: MB380_10765.
5. (2S,3R)-3-Hydroxybutane-1,2,3-tricarboxylate <=> Succinate. Reaction R00409. No gene is listed for this step.
6. Succinate <=> Fumarate. Reaction R02164 (MB380_00715, MB380_00710, MB380_00720), as in step 6 of module M00173.
7. Fumarate <=> (S)-Malate. Reaction R01082 (fumC), as in step 5 of module M00173.
8. (S)-Malate <=> Oxaloacetate. Reaction R00342 (MB380_08045), as in step 2 of module M00168. Alternatively: (S)-Malate + Quinone <=> Oxaloacetate + Hydroquinone (R00361, EC 1.1.5.4). Catalysed by malate dehydrogenase (quinone): MB380_05770.

Galacturonate degradation, bacteria, galacturonate => pyruvate + glyceraldehyde-3P (module M00631, partly present)
1. D-Galacturonate <=> D-Tagaturonate (R01983, EC 5.3.1.12). Catalysed by glucuronate isomerase: uxaC (MB380_06850).
2. D-Tagaturonate <=> D-Altronate. D-Altronate + NAD+ <=> D-Tagaturonate + NADH + H+ (R02555, EC 1.1.1.58). Catalysed by tagaturonate reductase: MB380_20415.
3. D-Altronate <=> 2-Dehydro-3-deoxy-D-gluconate. Reaction R01540. No gene is listed for this step.
4. 2-Dehydro-3-deoxy-D-gluconate <=> 2-Dehydro-3-deoxy-6-phospho-D-gluconate. ATP + 2-Dehydro-3-deoxy-D-gluconate <=> ADP + 2-Dehydro-3-deoxy-6-phospho-D-gluconate (R01541, EC 2.7.1.45). Catalysed by 2-dehydro-3-deoxygluconokinase: MB380_20160.
5. 2-Dehydro-3-deoxy-6-phospho-D-gluconate <=> Pyruvate + D-Glyceraldehyde 3-phosphate. 2-Dehydro-3-deoxy-6-phospho-D-gluconate <=> D-Glyceraldehyde 3-phosphate + Pyruvate (R05605, EC 4.1.2.14). Catalysed by 2-dehydro-3-deoxyphosphogluconate aldolase / (4S)-4-hydroxy-2-oxoglutarate aldolase: MB380_20155.

Coenzyme M biosynthesis (module M00358, partly present)
1. Phosphoenolpyruvate <=> (2R)-O-Phospho-3-sulfolactate. (2R)-O-Phospho-3-sulfolactate <=> Sulfite + Phosphoenolpyruvate (R07476, EC 4.4.1.19). Catalysed by phosphosulfolactate synthase: MB380_17810.
2. (2R)-O-Phospho-3-sulfolactate <=> (2R)-3-Sulfolactate. (2R)-O-Phospho-3-sulfolactate + H2O <=> (2R)-3-Sulfolactate + Orthophosphate (R05789, EC 3.1.3.71). Catalysed by 2-phosphosulfolactate phosphatase: MB380_17245.
3. (2R)-3-Sulfolactate <=> 3-Sulfopyruvate. (2R)-3-Sulfolactate + NAD+ <=> 3-Sulfopyruvate + NADH + H+ (R07136, EC 1.1.1.337, 1.1.1.37). Catalysed by malate dehydrogenase: MB380_08045; L-2-hydroxycarboxylate dehydrogenase (NAD+): MB380_09155.
4. 3-Sulfopyruvate <=> Sulfoacetaldehyde. Reaction R05774. No gene is listed for this step.
5. Sulfoacetaldehyde <=> Coenzyme M. Reaction R09153. No gene is listed for this step.

Further reactions
* Acetyl-CoA <=> Malonyl-CoA. ATP + Acetyl-CoA + HCO3- <=> ADP + Orthophosphate + Malonyl-CoA (R00742, EC 6.4.1.2). Catalysed by acetyl-CoA carboxylase, biotin carboxylase subunit: accC (MB380_01870); acetyl-CoA carboxylase carboxyl transferase subunit alpha: MB380_08620; acetyl-CoA carboxylase carboxyl transferase subunit beta: accD (MB380_21785); acetyl-CoA carboxylase biotin carboxyl carrier protein: accB (MB380_01875).
* 3-Hydroxypropionyl-CoA <=> Propenoyl-CoA. 3-Hydroxypropionyl-CoA <=> Propenoyl-CoA + H2O (R03045, EC 4.2.1.17). Catalysed by 3-hydroxyacyl-CoA dehydrogenase / enoyl-CoA hydratase / 3-hydroxybutyryl-CoA epimerase: MB380_05840.
* Propenoyl-CoA <=> Propanoyl-CoA. Propanoyl-CoA + NADP+ <=> Propenoyl-CoA + NADPH + H+ (R00919, EC 1.3.1.-). Catalysed by acrylyl-CoA reductase (NADPH): MB380_07180.
* Propanoyl-CoA <=> (S)-Methylmalonyl-CoA. ATP + Propanoyl-CoA + HCO3- <=> ADP + Orthophosphate + (S)-Methylmalonyl-CoA (R01859, EC 6.4.1.3). Catalysed by propionyl-CoA carboxylase beta subunit: MB380_15690.
* (S)-Methylmalonyl-CoA <=> (R)-Methylmalonyl-CoA. (R)-Methylmalonyl-CoA <=> (S)-Methylmalonyl-CoA (R02765, EC 5.1.99.1). Catalysed by methylmalonyl-CoA/ethylmalonyl-CoA epimerase: mce (MB380_12810).
* (R)-Methylmalonyl-CoA <=> Succinyl-CoA (R00833, EC 5.4.99.2). Catalysed by methylmalonyl-CoA mutase: scpA (MB380_05160), MB380_14445.
* Crotonoyl-CoA <=> (S)-3-Hydroxybutanoyl-CoA. (S)-3-Hydroxybutanoyl-CoA <=> Crotonoyl-CoA + H2O (R03026, EC 4.2.1.17). Catalysed by 3-hydroxyacyl-CoA dehydrogenase / enoyl-CoA hydratase / 3-hydroxybutyryl-CoA epimerase: MB380_05840.
* (S)-3-Hydroxybutanoyl-CoA <=> Acetoacetyl-CoA. (S)-3-Hydroxybutanoyl-CoA + NAD+ <=> Acetoacetyl-CoA + NADH + H+ (R01975, EC 1.1.1.35). Catalysed by 3-hydroxyacyl-CoA dehydrogenase / enoyl-CoA hydratase / 3-hydroxybutyryl-CoA epimerase: MB380_05840; 3-hydroxyacyl-CoA dehydrogenase: MB380_17960.
* Acetoacetyl-CoA <=> Acetyl-CoA. 2 Acetyl-CoA <=> CoA + Acetoacetyl-CoA (R00238, EC 2.3.1.16, 2.3.1.9). Catalysed by acetyl-CoA C-acetyltransferase: MB380_11075, MB380_17910; acetyl-CoA acyltransferase: MB380_17965.
* (2S)-Ethylmalonyl-CoA <=> (2R)-Ethylmalonyl-CoA (R09979, EC 5.1.99.1). Catalysed by methylmalonyl-CoA/ethylmalonyl-CoA epimerase: mce.
* Oxaloacetate + Acetyl-CoA <=> Citrate. Citrate + CoA <=> Acetyl-CoA + H2O + Oxaloacetate (R00351, EC 2.3.3.1). Catalysed by citrate synthase: MB380_04105.
* Isocitrate <=> Oxalosuccinate. Isocitrate + NADP+ <=> Oxalosuccinate + NADPH + H+ (R01899, EC 1.1.1.42). Catalysed by isocitrate dehydrogenase: MB380_20310, MB380_21520.
* Oxalosuccinate <=> 2-Oxoglutarate. Oxalosuccinate <=> 2-Oxoglutarate + CO2 (R00268, EC 1.1.1.42). Catalysed by isocitrate dehydrogenase: MB380_20310, MB380_21520.
* 2-Oxoglutarate <=> L-Glutamate. L-Glutamate + NADP+ + H2O <=> 2-Oxoglutarate + Ammonia + NADPH + H+ (R00248, EC 1.4.1.13, 1.4.1.3). Catalysed by glutamate dehydrogenase (NAD(P)+): MB380_21535; glutamate synthase (NADPH) large chain: gltB (MB380_09970); glutamate synthase (NADPH) small chain: MB380_09965.
* 5-Oxopentanoate <=> Glutarate. 5-Oxopentanoate + NAD+ + H2O <=> Glutarate + NADH + H+ (R02401, EC 1.2.1.20). Catalysed by succinate-semialdehyde dehydrogenase / glutarate-semialdehyde dehydrogenase: MB380_20385.
* (S)-2-Hydroxyglutarate <=> 2-Oxoglutarate. (S)-2-Hydroxyglutarate + Quinone <=> 2-Oxoglutarate + Hydroquinone (R12217, EC 1.1.5.13). Catalysed by (S)-2-hydroxyglutarate dehydrogenase: lhgO (MB380_00250).
* Glutaryl-CoA <=> Crotonoyl-CoA. Glutaryl-CoA + Electron-transferring flavoprotein <=> Crotonoyl-CoA + Reduced electron-transferring flavoprotein + CO2 (R02488, EC 1.3.8.6). Catalysed by glutaryl-CoA dehydrogenase: MB380_04765.
* L-2-Aminoadipate 6-semialdehyde <=> L-2-Aminoadipate (R13037). Catalysed by L-aminoadipate-semialdehyde dehydrogenase: MB380_08535.
* Phenylacetyl-CoA <=> 2-(1,2-Epoxy-1,2-dihydrophenyl)acetyl-CoA. Phenylacetyl-CoA + Oxygen + NADPH + H+ <=> 2-(1,2-Epoxy-1,2-dihydrophenyl)acetyl-CoA + H2O + NADP+ (R09838, EC 1.14.13.149). Catalysed by ring-1,2-phenylacetyl-CoA epoxidase subunit PaaE: MB380_19725.
* 2-(1,2-Epoxy-1,2-dihydrophenyl)acetyl-CoA <=> 2-Oxepin-2(3H)-ylideneacetyl-CoA (R09837, EC 5.3.3.18). Catalysed by 2-(1,2-epoxy-1,2-dihydrophenyl)acetyl-CoA isomerase: MB380_21735.
* 3-Oxo-5,6-dehydrosuberyl-CoA <=> 5-Carboxy-2-pentenoyl-CoA. 3-Oxo-5,6-dehydrosuberyl-CoA + CoA <=> 5-Carboxy-2-pentenoyl-CoA + Acetyl-CoA (R09839, EC 2.3.1.223). Catalysed by 2-(1,2-epoxy-1,2-dihydrophenyl)acetyl-CoA isomerase: MB380_21735.
* 5-Carboxy-2-pentenoyl-CoA <=> (3S)-3-Hydroxyadipyl-CoA. 5-Carboxy-2-pentenoyl-CoA + H2O <=> (3S)-3-Hydroxyadipyl-CoA (R06942, EC 4.2.1.17). Catalysed by 3-hydroxyacyl-CoA dehydrogenase / enoyl-CoA hydratase / 3-hydroxybutyryl-CoA epimerase: MB380_05840.
* (3S)-3-Hydroxyadipyl-CoA <=> 3-Oxoadipyl-CoA. (3S)-3-Hydroxyadipyl-CoA + NAD+ <=> 3-Oxoadipyl-CoA + NADH + H+ (R06941, EC 1.1.1.35). Catalysed by 3-hydroxyacyl-CoA dehydrogenase / enoyl-CoA hydratase / 3-hydroxybutyryl-CoA epimerase: MB380_05840.
* 3-Oxoadipyl-CoA <=> Succinyl-CoA. Succinyl-CoA + Acetyl-CoA <=> CoA + 3-Oxoadipyl-CoA (R00829, EC 2.3.1.16). Catalysed by acetyl-CoA acyltransferase: MB380_17965.
* Acetate <=> Acetyl-CoA. ATP + Acetate + CoA <=> AMP + Diphosphate + Acetyl-CoA (R00235, EC 6.2.1.1). Catalysed by acetyl-CoA synthetase: acs (MB380_08450).
* 10-Formyltetrahydrofolate <=> 5,10-Methenyltetrahydrofolate. 5,10-Methenyltetrahydrofolate + H2O <=> 10-Formyltetrahydrofolate + H+ (R01655, EC 3.5.4.9). Catalysed by methylenetetrahydrofolate dehydrogenase (NADP+) / methenyltetrahydrofolate cyclohydrolase: MB380_10375.
* 5,10-Methenyltetrahydrofolate <=> 5,10-Methylenetetrahydrofolate. 5,10-Methylenetetrahydrofolate + NADP+ <=> 5,10-Methenyltetrahydrofolate + NADPH (R01220, EC 1.5.1.5). Catalysed by methylenetetrahydrofolate dehydrogenase (NADP+) / methenyltetrahydrofolate cyclohydrolase: MB380_10375.
* 5,10-Methylenetetrahydrofolate <=> 5-Methyltetrahydrofolate. 5-Methyltetrahydrofolate + NAD+ <=> 5,10-Methylenetetrahydrofolate + NADH + H+ (R07168, EC 1.5.1.54). Catalysed by methylenetetrahydrofolate reductase (NADH): metF (MB380_04590).
* D-Galactonate <=> 2-Dehydro-3-deoxy-D-galactonate. D-Galactonate <=> 2-Dehydro-3-deoxy-D-galactonate + H2O (R03033, EC 4.2.1.6). Catalysed by galactonate dehydratase: MB380_02365.
* L-Aspartate <=> 4-Phospho-L-aspartate. ATP + L-Aspartate <=> ADP + 4-Phospho-L-aspartate (R00480, EC 2.7.2.4). Catalysed by aspartate kinase: MB380_00555; bifunctional aspartokinase / homoserine dehydrogenase 1: thrA (MB380_08855).
* 4-Phospho-L-aspartate <=> L-Aspartate 4-semialdehyde. L-Aspartate 4-semialdehyde + Orthophosphate + NADP+ <=> 4-Phospho-L-aspartate + NADPH + H+ (R02291, EC 1.2.1.11). Catalysed by aspartate-semialdehyde dehydrogenase: MB380_17940.
* L-Ribulose 5-phosphate <=> D-Xylulose 5-phosphate (R05850, EC 5.1.3.4). Catalysed by L-ribulose-5-phosphate 4-epimerase: MB380_02315.
* 3-Oxopropanoate <=> Acetyl-CoA. 3-Oxopropanoate + CoA + NAD+ <=> Acetyl-CoA + CO2 + NADH + H+ (R00705, EC 1.2.1.18, 1.2.1.27). Catalysed by malonate-semialdehyde dehydrogenase (acetylating) / methylmalonate-semialdehyde dehydrogenase: MB380_07850.
* 3-Oxopropanoate <=> Acetyl-CoA. 3-Oxopropanoate + CoA + NADP+ <=> Acetyl-CoA + CO2 + NADPH + H+ (R00706, EC 1.2.1.18). Catalysed by malonate-semialdehyde dehydrogenase (acetylating) / methylmalonate-semialdehyde dehydrogenase: MB380_07850.
* D-Fructose 6-phosphate <=> D-Fructose 1,6-bisphosphate. ATP + D-Fructose 6-phosphate <=> ADP + D-Fructose 1,6-bisphosphate (R00756, EC 2.7.1.11). Catalysed by 6-phosphofructokinase 1: pfkA (MB380_05535); 6-phosphofructokinase 2: MB380_16515.
